# DNA replication - Escherichia coli K-12 MG1655
KEGG pathway eco03030
Organism: Escherichia coli K-12 MG1655 (Prokaryotes > Bacteria > Enterobacteria > Escherichia)
Class: Genetic Information Processing > Replication and repair

A complex network of interacting proteins and enzymes is required for DNA replication. Generally, DNA replication follows a multistep enzymatic pathway. At the DNA replication fork, a DNA helicase (DnaB or MCM complex) precedes the DNA synthetic machinery and unwinds the duplex parental DNA in cooperation with the SSB or RPA. On the leading strand, replication occurs continuously in a 5 to 3 direction, whereas on the lagging strand, DNA replication occurs discontinuously by synthesis and joining of short Okazaki fragments. In prokaryotes, the leading strand replication apparatus consists of a DNA polymerase (pol III core), a sliding clamp (beta), and a clamp loader (gamma delta complex). The DNA primase (DnaG) is needed to form RNA primers. Normally, during replication of the lagging-strand DNA template, an RNA primer is removed either by an RNase H or by the 5 to 3 exonuclease activity of DNA pol I, and the DNA ligase joins the Okazaki fragments. In eukaryotes, three DNA polymerases (alpha, delta, and epsilon) have been identified. DNA primase forms a permanent complex with DNA polymerase alpha. PCNA and RFC function as a clamp and a clamp loader. FEN 1 and RNase H1 remove the RNA from the Okazaki fragments and DNA ligase I joins the DNA.

Genes
- holE (b1842): DNA polymerase III subunit theta [K02345; EC 2.7.7.7]
- dnaQ (b0215): DNA polymerase III subunit epsilon [K02342; EC 2.7.7.7]
- dnaE (b0184): DNA polymerase III subunit alpha [K02337; EC 2.7.7.7]
- dnaX (b0470): DNA polymerase III subunit tau [K02343; EC 2.7.7.7]
- holB (b1099): DNA polymerase III subunit delta' [K02341; EC 2.7.7.7]
- holA (b0640): DNA polymerase III subunit delta [K02340; EC 2.7.7.7]
- holD (b4372): DNA polymerase III subunit psi [K02344; EC 2.7.7.7]
- holC (b4259): DNA polymerase III subunit chi [K02339; EC 2.7.7.7]
- dnaN (b3701): beta sliding clamp [K02338; EC 2.7.7.7]
- dnaB (b4052): replicative DNA helicase [K02314; EC 5.6.2.3]
- dnaG (b3066): DNA primase [K02316; EC 2.7.7.101]
- ssb (b4059): ssDNA-binding protein [K03111]
- rnhA (b0214): ribonuclease HI [K03469; EC 3.1.26.4]
- rnhB (b0183): RNase HII [K03470; EC 3.1.26.4]
- polA (b3863): DNA polymerase I [K02335; EC 2.7.7.7]
- ligA (b2411): DNA ligase [K01972; EC 6.5.1.2]
- ligB (b3647): DNA ligase B [K01972; EC 6.5.1.2]

References
- Stillman B. Smart machines at the DNA replication fork. Cell 78:725-8 (1994) PMID:8087839
- Waga S and Stillman B. The DNA replication fork in eukaryotic cells. Annu Rev Biochem 67:721-51 (1998) PMID:9759502
